enterocyte_VMH_v2 (Anna-cell/mimeco): Heme Biosynthesis
Organism: Homo sapiens
4 reactions and 2 genes.
The model file names no subsystems; reactions are grouped by the subsystem or pathway that their identifiers have in BiGG, VMH, KEGG or MetaCyc, so a group may be only a fragment of its pathway.

1. 5-Aminolevulinate mitochondrial transport
   5-Amino-4-oxopentanoate [cytosol] ⇌ 5-Amino-4-oxopentanoate [mitochondrion]

2. protoporphyrinogen IX mitochondrial transport
   Protoporphyrinogen IX [cytosol] ⇌ Protoporphyrinogen IX [mitochondrion]

3. protoporphyrinogen oxidase, mitochondrial, EC 1.3.3.4
   3 O2 + 2 Protoporphyrinogen IX → 6 H2O + 2 Protoporphyrin  (mitochondrion)
   Genes: PPOX

4. Ferrochelatase, mitochondrial, EC 4.99.1.1
   Fe2+ + Protoporphyrin → 2 H+ + Protoheme  (mitochondrion)
   Genes: FECH or FECH